One subsystem of Gut microbiome atlas model msp_0133, a genome-scale metabolic model of Coprococcus sp. 2789STDY5608819 / [Clostridium] sp. CAG:264 (metagenomic species pangenome msp_0133): 27 reactions.
The model file names no subsystems; reactions are grouped by the subsystem or pathway that their identifiers have in BiGG, VMH, KEGG or MetaCyc, so a group may be only a fragment of its pathway.

1. L-Arginine carboxy-lyase, EC 4.1.1.19
   L-Arginine + H+ => CO2 + Agmatine  (cytosol)

2. Agmatine iminohydrolase, EC 3.5.3.12
   H2O + Agmatine => NH3 + N-Carbamoylputrescine  (cytosol)

3. N-Carbamoylputrescine amidohydrolase, EC 3.5.1.53
   H2O + 2 H+ + N-Carbamoylputrescine => CO2 + NH3 + Putrescine  (cytosol)

4. Acetyl-CoA:alkane-alpha,omega-diamine N-acetyltransferase, EC 2.3.1.57
   Acetyl-CoA + Putrescine => CoA + H+ + N-Acetylputrescine  (cytosol)

5. putrescine:2-oxoglutarate aminotransferase, EC 2.6.1.29, 2.6.1.82
   2-Oxoglutarate + Putrescine <=> L-Glutamate + 4-Aminobutanal  (cytosol)

6. ATP:L-glutamate 5-phosphotransferase, EC 2.7.2.11
   ATP + L-Glutamate + H+ <=> ADP + L-Glutamyl 5-phosphate  (cytosol)

7. L-Glutamate-5-semialdehyde:NADP+ 5-oxidoreductase (phosphorylationg), EC 1.2.1.41
   NADP + Phosphate + L-Glutamate5-semialdehyde <=> NADPH + L-Glutamyl 5-phosphate  (cytosol)

8. Acetyl-CoA:L-glutamate N-acetyltransferase, EC 2.3.1.1
   Acetyl-CoA + L-Glutamate => CoA + H+ + N-Acetyl-L-glutamate  (cytosol)

9. N2-Acetyl-L-ornithine:L-glutamate N-acetyltransferase, EC 2.3.1.35
   L-Glutamate + N-Acetylornithine <=> Ornithine + N-Acetyl-L-glutamate  (cytosol)

10. L-Ornithine carboxy-lyase, EC 4.1.1.17
   Ornithine + H+ => CO2 + Putrescine  (cytosol)

11. Carbamoyl-phosphate:L-ornithine carbamoyltransferase, EC 2.1.3.3
   Ornithine + Carbamoylphosphate => Phosphate + 2 H+ + Citrulline  (cytosol)

12. L-Arginine,NADPH:oxygen oxidoreductase (nitric-oxide-forming), EC 1.14.13.39
   3 NADPH + 4 O2 + 2 L-Arginine + 3 H+ <=> 4 H2O + 3 NADP + 2 Citrulline + 2 NO  (cytosol)

13. ATP:N-acetyl-L-glutamate 5-phosphotransferase, EC 2.7.2.8
   ATP + H+ + N-Acetyl-L-glutamate <=> ADP + n-acetylglutamyl-phosphate  (cytosol)

14. N-Acetyl-L-glutamate-5-semialdehyde:NADP+ 5-oxidoreductase, EC 1.2.1.38
   NADP + Phosphate + 2-Acetamido-5-oxopentanoate <=> NADPH + n-acetylglutamyl-phosphate  (cytosol)

15. N2-Acetyl-L-ornithine:2-oxoglutarate aminotransferase, EC 2.6.1.11
   2-Oxoglutarate + N-Acetylornithine <=> L-Glutamate + 2-Acetamido-5-oxopentanoate  (cytosol)

16. 4-Aminobutyraldehyde:NAD+ oxidoreductase, EC 1.2.1.3
   H2O + NADP + 4-Aminobutanal => NADPH + 2 H+ + GABA  (cytosol)

17. L-Histidine:4-aminobutanoate ligase (AMP-forming), EC 6.3.2.11
   ATP + L-Histidine + GABA => PPi + AMP + Homocarnosine  (cytosol)

18. alpha-Aminobutyryl histidine hydrolase, EC 3.4.13.3
   H2O + Homocarnosine <=> L-Histidine + GABA  (cytosol)

19. 4-aminobutanal:NAD+ 1-oxidoreductase, EC 1.2.1.19, 1.2.1.3
   H2O + NAD + 4-Aminobutanal => NADH + 2 H+ + GABA  (cytosol)

20. L-Proline:NAD+ 5-oxidoreductase, EC 1.5.1.2
   NAD + L-Proline <=> NADH + H+ + 1-Pyrroline-5-carboxylate  (cytosol)

21. L-Proline:NADP+ 5-oxidoreductase, EC 1.5.1.2
   NADP + L-Proline <=> NADPH + H+ + 1-Pyrroline-5-carboxylate  (cytosol)

22. Creatinine amidohydrolase, EC 3.5.2.10
   H2O + Creatinine => Creatine  (cytosol)

23. Creatinine iminohydrolase, EC 3.5.4.21
   H2O + H+ + Creatinine => NH3 + N-Methylhydantoin  (cytosol)

24. trans-4-Hydroxy-L-proline:NAD+ 5-oxidoreductase, EC 1.5.1.2, 1.5.1.12
   NAD + trans-4-Hydroxy-L-proline <=> NADH + H+ + 3-Hydroxy-L-1-pyrroline-5-carboxylate  (cytosol)

25. trans-4-Hydroxy-L-proline:NADP+ 5-oxidoreductase, EC 1.5.1.2, 1.5.1.12
   NADP + trans-4-Hydroxy-L-proline <=> NADPH + H+ + 3-Hydroxy-L-1-pyrroline-5-carboxylate  (cytosol)

26. N4-Acetylaminobutanal:NAD+ oxidoreductase, EC 1.2.1.3
   H2O + NAD + N4-Acetylaminobutanal => NADH + 2 H+ + 4-Acetamidobutanoate  (cytosol)

27. rxn05124, EC 1.4.3.-
   H2O + O2 + gamma-L-Glutamylputrescine => NH3 + H2O2 + gamma-glutamyl-gamma-butyraldehyde  (cytosol)

Subsystem: Arginine and proline metabolism